L-phenylalanine biosynthesis II in an organism or community that the file does not name
Subsystem of C_beijerinckii_13821 (DriesClose/Validation-PaRMMoSaHN), a genome-scale metabolic model of an organism or community that the file does not name. It holds 5 reactions and 4 genes.

reaction | equation | compartment | EC | gene rule | PMID
rxn00490_c0: L-arogenate hydro-lyase (decarboxylating; L-phenylalanine-forming) | H+ + Pretyrosine => H2O + CO2 + L-Phenylalanine | cytosol | 4.2.1.51 | EGBHEG_08280 | -
rxn01256_c0: Chorismate pyruvatemutase | Chorismate => Prephenate | cytosol | 5.4.99.5 | EGBHEG_08280 | -
rxn01000_c0: prephenate hydro-lyase (decarboxylating; phenylpyruvate-forming) | H+ + Prephenate => H2O + CO2 + Phenylpyruvate | cytosol | 4.2.1.51 | EGBHEG_08280 | -
rxn01270_c0: L-arogenate:2-oxoglutarate aminotransferase | Oxaloacetate + Pretyrosine <=> L-Aspartate + Prephenate | cytosol | 2.6.1.78 | EGBHEG_00200 or EGBHEG_09735 or EGBHEG_10665 | -
rxn05036_c0: L-arogenate:2-oxoglutarate aminotransferase | 2-Oxoglutarate + Pretyrosine <=> L-Glutamate + Prephenate | cytosol | 2.6.1.79 | EGBHEG_00200 or EGBHEG_09735 or EGBHEG_10665 | -

Genes: EGBHEG_08280, EGBHEG_00200, EGBHEG_09735, EGBHEG_10665